One subsystem of AA7 (Toepfer-Lab/C7-maize-syncom), a genome-scale metabolic model of an organism or community that the file does not name: 6 reactions and 13 genes.
The model file names no subsystems; reactions are grouped by the subsystem or pathway that their identifiers have in BiGG, VMH, KEGG or MetaCyc, so a group may be only a fragment of its pathway.

reaction | equation | compartment | EC | gene rule | PMID
Aminoacetone:oxygen oxidoreductase(deaminating)(flavin-containing) | Aminoacetone + H2O + O2 -> Hydrogen peroxide + Methylglyoxal + Ammonium | cytosol | 1.4.3.21, 1.4.3.4, 1.4.3.6 | WP_079228552.1 | -
Aldose reductase (methylglyoxal) | H+ + Methylglyoxal + NADPH -> Acetol cytosol + NADP+ | cytosol | 1.1.1.- | WP_079226628.1 or WP_079226819.1 or WP_079226877.1 or WP_079226932.1 or WP_079227397.1 or WP_079227620.1 or WP_079227899.1 or WP_079228237.1 or WP_079228441.1 | -
Lactoylglutathione lyase | Reduced glutathione + Methylglyoxal -> (R)-S-Lactoylglutathione | cytosol | 4.4.1.5 | WP_027918527.1 | -
Hydroxyacylglutathione hydrolase | H2O + (R)-S-Lactoylglutathione -> Reduced glutathione + H+ + D-Lactate | cytosol | 3.1.2.6 | WP_079228973.1 or WP_079230258.1 | -
Lacaldehyde reductase (R-propane-1,2-diol forming) | H+ + D-Lactaldehyde + NADH <-> (R)-Propane-1,2-diol + NAD+ | cytosol | 1.1.1.77 | - | -
Methylglyoxal synthase | Dihydroxyacetone phosphate -> Methylglyoxal + Phosphate | cytosol | 4.2.3.3 | none (spontaneous) | -

Subsystem: Methylglyoxal Metabolism